Amino sugar and nucleotide sugar metabolism in an organism or community that the file does not name
Subsystem of kbase_model (pg42876/Project_DraftModels), a genome-scale metabolic model of an organism or community that the file does not name. It holds 4 reactions.
The model file names no subsystems; reactions are grouped by the subsystem or pathway that their identifiers have in BiGG, VMH, KEGG or MetaCyc, so a group may be only a fragment of its pathway.

1. N-Acetyl-D-glucosamine 1-phosphate 1,6-phosphomutase (rxn01505_c0), EC 5.4.2.3
   N-Acetyl-D-glucosamine 6-phosphate -> N-Acetyl-D-glucosamine1-phosphate  (cytosol)

2. Phosphoenolpyruvate:UDP-N-acetyl-D-glucosamine 1-carboxyvinyl-transferase (rxn00461_c0), EC 2.5.1.7
   Phosphoenolpyruvate + UDP-N-acetylglucosamine -> Phosphate + UDP-N-acetylglucosamine enolpyruvate  (cytosol)

3. UDP-N-acetylmuramate:NADP+ oxidoreductase (rxn02285_c0), EC 1.1.1.158, 1.3.1.98
   H+ + UDP-N-acetylglucosamine enolpyruvate + NADPH -> NADP + UDP-MurNAc  (cytosol)

4. Acetyl-CoA:D-glucosamine-1-phosphate N-acetyltransferase (rxn03638_c0), EC 2.3.1.157
   D-Glucosamine1-phosphate + Acetyl-CoA -> CoA + H+ + N-Acetyl-D-glucosamine1-phosphate  (cytosol)